Path2Models BMID000000142013: Inositol phosphate metabolism
Organism: Campylobacter jejuni subsp. jejuni serotype O:23/36 (strain 81-176)
4 reactions and 2 genes.
The model assigns no subsystems; reactions are grouped by the KEGG pathway of their KEGG reaction, so a group may be only a fragment of its pathway. Arrows are two-way because the pipeline did not curate directions.

- glycerone phosphate <=> D-glyceraldehyde 3-phosphate in the intracellular. D-glyceraldehyde-3-phosphate aldose-ketose-isomerase (EC 5.3.1.1), encoded by CJJ81176_1400.
- H2O + 1D-myo-inositol 3-phosphate(2-) <=> myo-inositol + phosphate in the intracellular. 1D-myo-Inositol 3-phosphate phosphohydrolase (EC 3.1.3.25), encoded by CJJ81176_0163.
- H2O + 1D-myo-inositol 4-phosphate(2-) <=> myo-inositol + phosphate in the intracellular. 1D-myo-Inositol 4-phosphate phosphohydrolase (EC 3.1.3.25), encoded by CJJ81176_0163.
- H2O + 1D-myo-inositol 1-phosphate(2-) <=> myo-inositol + phosphate in the intracellular. 1D-myo-Inositol 1-phosphate phosphohydrolase (EC 3.1.3.25), encoded by CJJ81176_0163.